Folate Metabolism in an organism or community that the file does not name
Subsystem of SRR9206125.asm1 (Gibbons-Lab/2021_microbiome_course_data), a genome-scale metabolic model of an organism or community that the file does not name. It holds 16 reactions and 15 genes.
The model file names no subsystems; reactions are grouped by the subsystem or pathway that their identifiers have in BiGG, VMH, KEGG or MetaCyc, so a group may be only a fragment of its pathway.

1. Alkaline phosphatase  Dihydroneopterin, EC 3.1.3.1
   2-Amino-4-hydroxy-6-(erythro-1,2,3-trihydroxypropyl)dihydropteridine triphosphate + 3 H2O -> Dihydroneopterin + 2 H+ + 3 Phosphate  (cytosol)
   Genes: k141_34_8 or k141_62_63
   KEGG R04620; MetaNetX MNXR139295

2. Folate reductase, EC 1.5.1.3
   Folate + NADPH + H+ -> 7,8-Dihydrofolate + NADP+  (cytosol)
   Genes: k141_0_90
   Rhea 31103, 31104; KEGG R02236; MetaNetX MNXR97400

3. Formimidoyltransferase cyclodeaminase reversible, EC 4.3.1.4
   5-Formiminotetrahydrofolate + 2 H+ -> 5,10-Methenyltetrahydrofolate + Ammonium  (cytosol)
   Genes: k141_44_13
   Rhea 22736, 22737; KEGG R02302; MetaNetX MNXR99667

4. Methenyltetrahydrofolate cyclohydrolase, EC 1.5.1.15, 3.5.4.9
   H2O + 5,10-Methenyltetrahydrofolate <-> 10-Formyltetrahydrofolate + H+  (cytosol)
   Genes: k141_21_13
   Rhea 23700, 23701; KEGG R01655; MetaNetX MNXR101748

5. Methenyltetrahydrofolate cyclohydrolase, EC 1.5.1.15, 3.5.4.9
   H2O + 5,10-Methenyltetrahydrofolate -> 10-Formyltetrahydrofolate + H+  (cytosol)
   Genes: k141_21_13
   Rhea 23700, 23701; KEGG R01655; MetaNetX MNXR101748

6. Methylenetetrahydrofolate dehydrogenase (NADP), EC 1.5.1.5
   5,10-Methylenetetrahydrofolate + NADP+ <-> 5,10-Methenyltetrahydrofolate + NADPH  (cytosol)
   Genes: k141_21_13
   Rhea 22812, 22813; KEGG R01220; MetaNetX MNXR101749

7. Tetrahydrofolate aminomethyltransferase, EC 2.1.2.10
   H2O + 5,10-Methenyltetrahydrofolate -> 5-Formyltetrahydrofolate + H+  (cytosol)
   Genes: k141_44_58
   Rhea 34767, 34768; KEGG R02300; MetaNetX MNXR99614

8. Aminomethyltransferase, EC 2.1.2.10
   5-Formyltetrahydrofolate + H+ -> H2O + 5,10-Methenyltetrahydrofolate  (cytosol)
   Genes: k141_0_15
   Rhea 34767, 34768; KEGG R02300; MetaNetX MNXR99614

9. 5-Formyltetrahydrofolate, EC 2.1.2.5
   5-Formyltetrahydrofolate + L-Glutamate -> N-Formyl-L-glutamate + 5,6,7,8-Tetrahydrofolate  (cytosol)
   Genes: k141_44_13
   Rhea 23240, 23241; KEGG R03189; MetaNetX MNXR100282

10. Formate-tetrahydrofolate ligase, EC 6.3.4.3
   ATP + Formate + 5,6,7,8-Tetrahydrofolate -> 10-Formyltetrahydrofolate + ADP + Phosphate  (cytosol)
   Genes: k141_21_13
   Rhea 20221, 20222; KEGG R00943; MetaNetX MNXR99672

11. Glycine Cleavage System, EC 1.4.4.2, 1.8.1.4, 2.1.2.10
   Glycine + NAD+ + 5,6,7,8-Tetrahydrofolate -> CO2 + 5,10-Methylenetetrahydrofolate + NADH + Ammonium  (cytosol)
   Genes: k141_16_25 or (k141_0_15 and k141_46_38 and k141_70_171) or (k141_0_15 and k141_16_25 and k141_46_38 and k141_70_171)
   Rhea 27758, 27759; KEGG R01221; MetaNetX MNXR100330

12. Methylenetetrahydrofolate dehydrogenase  NAD, EC 1.5.1.15
   5,10-Methylenetetrahydrofolate + NAD+ -> 5,10-Methenyltetrahydrofolate + NADH  (cytosol)
   Genes: k141_21_13
   Rhea 22892, 22893; KEGG R01218; MetaNetX MNXR101750

13. 5 10 methylenetetrahydrofolatereductase  NADPH, EC 1.5.1.20
   2 H+ + 5,10-Methylenetetrahydrofolate + NADPH -> 5-Methyltetrahydrofolate + NADP+  (cytosol)
   Genes: k141_43_231 or k141_43_232
   Rhea 19817, 19818; KEGG R01224; MetaNetX MNXR101752

14. Glycolaldehyde dehydrogenase, EC 1.2.1.21
   Glycolaldehyde + H2O + NAD+ -> Glycolate + 2 H+ + NADH  (cytosol)
   Rhea 20001, 20002; KEGG R01333; MetaNetX MNXR100060

15. 2-amino-4-hydroxy-6-hydroxymethyldihydropteridine diphosphokinase
   2 Amino 4 hydroxy 6 hydroxymethyl 7 8 dihydropteridine + ATP -> 2 Amino 4 hydroxy 6 hydroxymethyl 7 8 dihydropteridine diphosphate + AMP + H+  (cytosol)
   Genes: k141_41_163 or k141_41_91
   MetaNetX MNXR138523

16. Dihydropteroate synthase, EC 2.5.1.15
   2 Amino 4 hydroxy 6 hydroxymethyl 7 8 dihydropteridine diphosphate + 4-Aminobenzoate -> Dihydropteroate + Diphosphate  (cytosol)
   Genes: k141_14_64
   MetaNetX MNXR143108